Gut microbiome atlas model msp_0687: Peptidoglycan biosynthesis
Organism: Prevotella sp. UBA630 (metagenomic species pangenome msp_0687)
12 reactions.
The model file names no subsystems; reactions are grouped by the subsystem or pathway that their identifiers have in BiGG, VMH, KEGG or MetaCyc, so a group may be only a fragment of its pathway.

1. UDP-N-acetylmuramoyl-L-alanyl-D-glutamyl-L-lysine:alanyl-D-alanine, EC 6.3.2.10
   ATP + Ala-Ala + UDP-N-acetylmuramoyl-L-alanyl-D-glutamyl-L-lysine -> ADP + Phosphate + H+ + UDP-N-acetylmuramoyl-L-alanyl-D-glutamyl-L-lysyl-D-alanyl-D-alanine  (cytosol)

2. UDP-N-acetylmuramoyl-L-alanyl-D-glutamyl-L-lysine:alanyl-D-alanine, EC 6.3.2.10
   ATP + Ala-Ala + UDP-N-acetylmuramoyl-L-alanyl-gamma-D-glutamyl-L-lysine -> ADP + Phosphate + H+ + UDPMurAc(oyl-L-Ala-D-gamma-Glu-L-Lys-D-Ala-D-Ala)  (cytosol)

3. UDPMurAc(oyl-L-Ala-D-gamma-Glu-L-Lys-D-Ala-D-Ala):undecaprenyl-, EC 2.7.8.13
   Undecaprenylphosphate + UDPMurAc(oyl-L-Ala-D-gamma-Glu-L-Lys-D-Ala-D-Ala) <-> UMP + MurAc(oyl-L-Ala-D-gamma-Glu-L-Lys-D-Ala-D-Ala)-diphospho- undecaprenol  (cytosol)

4. UDPMurAc(oyl-L-Ala-D-gamma-Glu-L-Lys-D-Ala-D-Ala):undecaprenyl-, EC 2.7.8.13
   Undecaprenylphosphate + UDP-N-acetylmuramoyl-L-alanyl-D-glutamyl-6-carboxy-L-lysyl-D-alanyl- D-alanine <-> UMP + Undecaprenyl-diphospho-N-acetylmuramoyl-L-alanyl-D-glutamyl-meso-2-6-diaminopimeloyl-D-alanyl-D-alanine  (cytosol)

5. UDP-N-acetylglucosamine-N-acetylmuramyl-(pentapeptide)pyrophosphoryl-undecaprenol N-acetylglucosamine transferase, EC 2.4.1.227
   UDP-N-acetylglucosamine + Undecaprenyl-diphospho-N-acetylmuramoyl-L-alanyl-D-glutamyl-meso-2-6-diaminopimeloyl-D-alanyl-D-alanine <-> UDP + Undecaprenyl-diphospho-N-acetylmuramoyl--N-acetylglucosamine-L-ala-D-glu-meso-2-6-diaminopimeloyl-D-ala-D-ala  (cytosol)

6. UDP-N-acetylglucosamine-N-acetylmuramyl-(pentapeptide)pyrophosphoryl-undecaprenol N-acetylglucosamine transferase, EC 2.4.1.227
   UDP-N-acetylglucosamine + MurAc(oyl-L-Ala-D-gamma-Glu-L-Lys-D-Ala-D-Ala)-diphospho- undecaprenol <-> UDP + Undecaprenyl-diphospho-N-acetylmuramoyl-(N-acetylglucosamine)-L-alanyl-gamma-D-glutamyl-L-lysyl-D-alanyl-D-alanine  (cytosol)

7. Undecaprenyl-diphospho-N-acetylmuramoyl-(N-acetylglucosamine)-, EC 6.3.1.2
   ATP + NH3 + Undecaprenyl-diphospho-N-acetylmuramoyl-(N-acetylglucosamine)-L-alanyl-gamma-D-glutamyl-L-lysyl-D-alanyl-D-alanine -> ADP + Phosphate + H+ + Undecaprenyl-diphospho-N-acetylmuramoyl-(N-acetylglucosamine)-L-alanyl-D-isoglutaminyl-L-lysyl-D-alanyl-D-alanine  (cytosol)

8. glycyl-tRNA:undecaprenyl-diphospho-N-acetylmuramoyl-(N-acetylglucosamine)-L-alanyl-D-isoglutaminyl-L-lysyl-D-alanyl-D-alanine N6-glycyltransferase, EC 2.3.2.-
   Undecaprenyl-diphospho-N-acetylmuramoyl-(N-acetylglucosamine)-L-alanyl-D-isoglutaminyl-L-lysyl-D-alanyl-D-alanine + Glycyl-tRNA(Gly) <-> tRNA(Gly) + Und-PP-MurNAc-(GlcNAc)-L-Ala-D-isoglutaminyl-L-Lys-(Gly)-D-Ala-D-Ala  (cytosol)

9. glycyl-tRNA:undecaprenyl-diphospho-N-acetylmuramoyl-(N-acetylglucosamine)-L-alanyl-D-isoglutaminyl-L-lysyl-(glycyl)-D-alanyl-D-alanine glycyltransferase, EC 2.3.2.-
   2 Glycyl-tRNA(Gly) + Und-PP-MurNAc-(GlcNAc)-L-Ala-D-isoglutaminyl-L-Lys-(Gly)-D-Ala-D-Ala <-> 2 tRNA(Gly) + Und-PP-MurNAc-(GlcNAc)-L-Ala-D-isoglutaminyl-L-Lys-(Gly)3-D-Ala-D-Ala  (cytosol)

10. glycyl-tRNA:undecaprenyl-diphospho-N-acetylmuramoyl-(N-acetylglucosamine)-L-alanyl-D-isoglutaminyl-L-lysyl-(glycyl)3-D-alanyl-D-alanine glycyltransferase, EC 2.3.2.-
   2 Glycyl-tRNA(Gly) + Und-PP-MurNAc-(GlcNAc)-L-Ala-D-isoglutaminyl-L-Lys-(Gly)3-D-Ala-D-Ala <-> Undecaprenyl-diphospho-N-acetylmuramoyl-(N-acetylglucosamine)-L- alanyl-D-isoglutaminyl-L-lysyl-(glycyl)5-D-alanyl-D-alanine + 2 tRNA(Gly)  (cytosol)

11. L-alanyl-tRNA:undecaprenyl-diphospho-N-acetylmuramoyl-(N-acetylglucosamine)-L-alanyl-gamma-D-glutamyl-L-lysyl-D-alanyl-D-alanine N6-alanyltransferase, EC 2.3.2.10
   Undecaprenyl-diphospho-N-acetylmuramoyl-(N-acetylglucosamine)-L-alanyl-gamma-D-glutamyl-L-lysyl-D-alanyl-D-alanine + L-Alanyl-tRNA <-> tRNA(Ala) + Undecaprenyl-diphospho-N-acetylmuramoyl-(N-acetylglucosamine)-L-alanyl-gamma-D-glutamyl-L-lysyl-(L-alanyl)-D-alanyl-D-alanine  (cytosol)

12. Undecaprenyl-diphosphate phosphohydrolase, EC 3.6.1.27
   H2O + Bactoprenyl diphosphate -> Phosphate + H+ + Undecaprenylphosphate  (cytosol)